Reactions with no subsystem in Saccharomyces cerevisiae S288C (part 98 of 122)
Subsystem of modelSCE_COL (edkerk/pcSecYeastSpecies), a genome-scale metabolic model of Saccharomyces cerevisiae S288C. It holds 21256 reactions and 874 genes.

reaction | equation | compartment | EC | gene rule | PMID
r_YML123C_peptide_translation | 2354 H2O + 1177 ATP + 1177 GTP + 52 Ala-tRNA(Ala) + 20 Arg-tRNA(Arg) + 23 Asn-tRNA(Asn) + 27 Asp-tRNA(Asp) + 12 Cys-tRNA(Cys) + 20 Gln-tRNA(Gln) + 28 Glu-tRNA(Glu) + 54 Gly-tRNA(Gly) + 18 His-tRNA(His) + 54 Ile-tRNA(Ile) + 58 Leu-tRNA(Leu) + 25 Lys-tRNA(Lys) + 14 Met-tRNA(Met) + 30 Phe-tRNA(Phe) + 19 Pro-tRNA(Pro) + 35 Ser-tRNA(Ser) + 39 Thr-tRNA(Thr) + 9 Trp-tRNA(Trp) + 20 Tyr-tRNA(Tyr) + 31 Val-tRNA(Val) -> 2354 H+ + 2354 phosphate + 1177 ADP + 1177 GDP + 52 tRNA(Ala) + 20 tRNA(Arg) + 23 tRNA(Asn) + 27 tRNA(Asp) + 12 tRNA(Cys) + 20 tRNA(Gln) + 28 tRNA(Glu) + 54 tRNA(Gly) + 18 tRNA(His) + 54 tRNA(Ile) + 58 tRNA(Leu) + 25 tRNA(Lys) + 14 tRNA(Met) + 30 tRNA(Phe) + 19 tRNA(Pro) + 35 tRNA(Ser) + 39 tRNA(Thr) + 9 tRNA(Trp) + 20 tRNA(Tyr) + 31 tRNA(Val) + YML123C_peptide | cytoplasm | - | - | -
r_YML125C_peptide_translation | 1254 H2O + 627 ATP + 627 GTP + 15 Ala-tRNA(Ala) + 13 Arg-tRNA(Arg) + 14 Asn-tRNA(Asn) + 21 Asp-tRNA(Asp) + Cys-tRNA(Cys) + 7 Gln-tRNA(Gln) + 20 Glu-tRNA(Glu) + 22 Gly-tRNA(Gly) + 7 His-tRNA(His) + 23 Ile-tRNA(Ile) + 33 Leu-tRNA(Leu) + 19 Lys-tRNA(Lys) + 7 Met-tRNA(Met) + 9 Phe-tRNA(Phe) + 15 Pro-tRNA(Pro) + 22 Ser-tRNA(Ser) + 16 Thr-tRNA(Thr) + 4 Trp-tRNA(Trp) + 20 Tyr-tRNA(Tyr) + 25 Val-tRNA(Val) -> 1254 H+ + 1254 phosphate + 627 ADP + 627 GDP + 15 tRNA(Ala) + 13 tRNA(Arg) + 14 tRNA(Asn) + 21 tRNA(Asp) + tRNA(Cys) + 7 tRNA(Gln) + 20 tRNA(Glu) + 22 tRNA(Gly) + 7 tRNA(His) + 23 tRNA(Ile) + 33 tRNA(Leu) + 19 tRNA(Lys) + 7 tRNA(Met) + 9 tRNA(Phe) + 15 tRNA(Pro) + 22 tRNA(Ser) + 16 tRNA(Thr) + 4 tRNA(Trp) + 20 tRNA(Tyr) + 25 tRNA(Val) + YML125C_peptide | cytoplasm | - | - | -
r_YML126C_peptide_translation | 1970 H2O + 985 ATP + 985 GTP + 32 Ala-tRNA(Ala) + 17 Arg-tRNA(Arg) + 27 Asn-tRNA(Asn) + 33 Asp-tRNA(Asp) + 8 Cys-tRNA(Cys) + 21 Gln-tRNA(Gln) + 23 Glu-tRNA(Glu) + 34 Gly-tRNA(Gly) + 8 His-tRNA(His) + 29 Ile-tRNA(Ile) + 42 Leu-tRNA(Leu) + 43 Lys-tRNA(Lys) + 9 Met-tRNA(Met) + 18 Phe-tRNA(Phe) + 16 Pro-tRNA(Pro) + 35 Ser-tRNA(Ser) + 31 Thr-tRNA(Thr) + 4 Trp-tRNA(Trp) + 28 Tyr-tRNA(Tyr) + 34 Val-tRNA(Val) -> 1970 H+ + 1970 phosphate + 985 ADP + 985 GDP + 32 tRNA(Ala) + 17 tRNA(Arg) + 27 tRNA(Asn) + 33 tRNA(Asp) + 8 tRNA(Cys) + 21 tRNA(Gln) + 23 tRNA(Glu) + 34 tRNA(Gly) + 8 tRNA(His) + 29 tRNA(Ile) + 42 tRNA(Leu) + 43 tRNA(Lys) + 9 tRNA(Met) + 18 tRNA(Phe) + 16 tRNA(Pro) + 35 tRNA(Ser) + 31 tRNA(Thr) + 4 tRNA(Trp) + 28 tRNA(Tyr) + 34 tRNA(Val) + YML126C_peptide | cytoplasm | - | - | -
r_YML130C_peptide_translation | 2258 H2O + 1129 ATP + 1129 GTP + 31 Ala-tRNA(Ala) + 23 Arg-tRNA(Arg) + 49 Asn-tRNA(Asn) + 43 Asp-tRNA(Asp) + 14 Cys-tRNA(Cys) + 18 Gln-tRNA(Gln) + 34 Glu-tRNA(Glu) + 23 Gly-tRNA(Gly) + 6 His-tRNA(His) + 34 Ile-tRNA(Ile) + 49 Leu-tRNA(Leu) + 45 Lys-tRNA(Lys) + 11 Met-tRNA(Met) + 37 Phe-tRNA(Phe) + 14 Pro-tRNA(Pro) + 36 Ser-tRNA(Ser) + 37 Thr-tRNA(Thr) + 11 Trp-tRNA(Trp) + 21 Tyr-tRNA(Tyr) + 28 Val-tRNA(Val) -> 2258 H+ + 2258 phosphate + 1129 ADP + 1129 GDP + 31 tRNA(Ala) + 23 tRNA(Arg) + 49 tRNA(Asn) + 43 tRNA(Asp) + 14 tRNA(Cys) + 18 tRNA(Gln) + 34 tRNA(Glu) + 23 tRNA(Gly) + 6 tRNA(His) + 34 tRNA(Ile) + 49 tRNA(Leu) + 45 tRNA(Lys) + 11 tRNA(Met) + 37 tRNA(Phe) + 14 tRNA(Pro) + 36 tRNA(Ser) + 37 tRNA(Thr) + 11 tRNA(Trp) + 21 tRNA(Tyr) + 28 tRNA(Val) + YML130C_peptide | cytoplasm | - | - | -
r_YMR006C_peptide_translation | 2830 H2O + 1415 ATP + 1415 GTP + 57 Ala-tRNA(Ala) + 18 Arg-tRNA(Arg) + 61 Asn-tRNA(Asn) + 44 Asp-tRNA(Asp) + 10 Cys-tRNA(Cys) + 14 Gln-tRNA(Gln) + 25 Glu-tRNA(Glu) + 53 Gly-tRNA(Gly) + 4 His-tRNA(His) + 37 Ile-tRNA(Ile) + 64 Leu-tRNA(Leu) + 24 Lys-tRNA(Lys) + 15 Met-tRNA(Met) + 29 Phe-tRNA(Phe) + 27 Pro-tRNA(Pro) + 97 Ser-tRNA(Ser) + 64 Thr-tRNA(Thr) + 11 Trp-tRNA(Trp) + 23 Tyr-tRNA(Tyr) + 30 Val-tRNA(Val) -> 2830 H+ + 2830 phosphate + 1415 ADP + 1415 GDP + 57 tRNA(Ala) + 18 tRNA(Arg) + 61 tRNA(Asn) + 44 tRNA(Asp) + 10 tRNA(Cys) + 14 tRNA(Gln) + 25 tRNA(Glu) + 53 tRNA(Gly) + 4 tRNA(His) + 37 tRNA(Ile) + 64 tRNA(Leu) + 24 tRNA(Lys) + 15 tRNA(Met) + 29 tRNA(Phe) + 27 tRNA(Pro) + 97 tRNA(Ser) + 64 tRNA(Thr) + 11 tRNA(Trp) + 23 tRNA(Tyr) + 30 tRNA(Val) + YMR006C_peptide | cytoplasm | - | - | -
r_YMR008C_peptide_translation | 2662 H2O + 1331 ATP + 1331 GTP + 59 Ala-tRNA(Ala) + 19 Arg-tRNA(Arg) + 62 Asn-tRNA(Asn) + 47 Asp-tRNA(Asp) + 9 Cys-tRNA(Cys) + 16 Gln-tRNA(Gln) + 22 Glu-tRNA(Glu) + 51 Gly-tRNA(Gly) + 6 His-tRNA(His) + 31 Ile-tRNA(Ile) + 64 Leu-tRNA(Leu) + 22 Lys-tRNA(Lys) + 11 Met-tRNA(Met) + 35 Phe-tRNA(Phe) + 24 Pro-tRNA(Pro) + 74 Ser-tRNA(Ser) + 48 Thr-tRNA(Thr) + 13 Trp-tRNA(Trp) + 19 Tyr-tRNA(Tyr) + 33 Val-tRNA(Val) -> 2662 H+ + 2662 phosphate + 1331 ADP + 1331 GDP + 59 tRNA(Ala) + 19 tRNA(Arg) + 62 tRNA(Asn) + 47 tRNA(Asp) + 9 tRNA(Cys) + 16 tRNA(Gln) + 22 tRNA(Glu) + 51 tRNA(Gly) + 6 tRNA(His) + 31 tRNA(Ile) + 64 tRNA(Leu) + 22 tRNA(Lys) + 11 tRNA(Met) + 35 tRNA(Phe) + 24 tRNA(Pro) + 74 tRNA(Ser) + 48 tRNA(Thr) + 13 tRNA(Trp) + 19 tRNA(Tyr) + 33 tRNA(Val) + YMR008C_peptide | cytoplasm | - | - | -
r_YMR009W_peptide_translation | 722 H2O + 361 ATP + 361 GTP + 12 Ala-tRNA(Ala) + 11 Arg-tRNA(Arg) + 12 Asn-tRNA(Asn) + 12 Asp-tRNA(Asp) + 4 Cys-tRNA(Cys) + 5 Gln-tRNA(Gln) + 19 Glu-tRNA(Glu) + 7 Gly-tRNA(Gly) + 6 His-tRNA(His) + 12 Ile-tRNA(Ile) + 16 Leu-tRNA(Leu) + 11 Lys-tRNA(Lys) + 2 Met-tRNA(Met) + 6 Phe-tRNA(Phe) + 6 Pro-tRNA(Pro) + 10 Ser-tRNA(Ser) + 6 Thr-tRNA(Thr) + 2 Trp-tRNA(Trp) + 11 Tyr-tRNA(Tyr) + 10 Val-tRNA(Val) -> 722 H+ + 722 phosphate + 361 ADP + 361 GDP + 12 tRNA(Ala) + 11 tRNA(Arg) + 12 tRNA(Asn) + 12 tRNA(Asp) + 4 tRNA(Cys) + 5 tRNA(Gln) + 19 tRNA(Glu) + 7 tRNA(Gly) + 6 tRNA(His) + 12 tRNA(Ile) + 16 tRNA(Leu) + 11 tRNA(Lys) + 2 tRNA(Met) + 6 tRNA(Phe) + 6 tRNA(Pro) + 10 tRNA(Ser) + 6 tRNA(Thr) + 2 tRNA(Trp) + 11 tRNA(Tyr) + 10 tRNA(Val) + YMR009W_peptide | cytoplasm | - | - | -
r_YMR011W_peptide_translation | 2170 H2O + 1085 ATP + 1085 GTP + 36 Ala-tRNA(Ala) + 20 Arg-tRNA(Arg) + 19 Asn-tRNA(Asn) + 14 Asp-tRNA(Asp) + 11 Cys-tRNA(Cys) + 15 Gln-tRNA(Gln) + 24 Glu-tRNA(Glu) + 53 Gly-tRNA(Gly) + 2 His-tRNA(His) + 48 Ile-tRNA(Ile) + 37 Leu-tRNA(Leu) + 24 Lys-tRNA(Lys) + 21 Met-tRNA(Met) + 43 Phe-tRNA(Phe) + 17 Pro-tRNA(Pro) + 44 Ser-tRNA(Ser) + 35 Thr-tRNA(Thr) + 10 Trp-tRNA(Trp) + 24 Tyr-tRNA(Tyr) + 45 Val-tRNA(Val) -> 2170 H+ + 2170 phosphate + 1085 ADP + 1085 GDP + 36 tRNA(Ala) + 20 tRNA(Arg) + 19 tRNA(Asn) + 14 tRNA(Asp) + 11 tRNA(Cys) + 15 tRNA(Gln) + 24 tRNA(Glu) + 53 tRNA(Gly) + 2 tRNA(His) + 48 tRNA(Ile) + 37 tRNA(Leu) + 24 tRNA(Lys) + 21 tRNA(Met) + 43 tRNA(Phe) + 17 tRNA(Pro) + 44 tRNA(Ser) + 35 tRNA(Thr) + 10 tRNA(Trp) + 24 tRNA(Tyr) + 45 tRNA(Val) + YMR011W_peptide | cytoplasm | - | - | -
r_YMR013C_peptide_translation | 2082 H2O + 1041 ATP + 1041 GTP + 17 Ala-tRNA(Ala) + 18 Arg-tRNA(Arg) + 24 Asn-tRNA(Asn) + 17 Asp-tRNA(Asp) + 8 Cys-tRNA(Cys) + 15 Gln-tRNA(Gln) + 16 Glu-tRNA(Glu) + 26 Gly-tRNA(Gly) + 8 His-tRNA(His) + 68 Ile-tRNA(Ile) + 81 Leu-tRNA(Leu) + 25 Lys-tRNA(Lys) + 13 Met-tRNA(Met) + 37 Phe-tRNA(Phe) + 17 Pro-tRNA(Pro) + 45 Ser-tRNA(Ser) + 33 Thr-tRNA(Thr) + 7 Trp-tRNA(Trp) + 16 Tyr-tRNA(Tyr) + 29 Val-tRNA(Val) -> 2082 H+ + 2082 phosphate + 1041 ADP + 1041 GDP + 17 tRNA(Ala) + 18 tRNA(Arg) + 24 tRNA(Asn) + 17 tRNA(Asp) + 8 tRNA(Cys) + 15 tRNA(Gln) + 16 tRNA(Glu) + 26 tRNA(Gly) + 8 tRNA(His) + 68 tRNA(Ile) + 81 tRNA(Leu) + 25 tRNA(Lys) + 13 tRNA(Met) + 37 tRNA(Phe) + 17 tRNA(Pro) + 45 tRNA(Ser) + 33 tRNA(Thr) + 7 tRNA(Trp) + 16 tRNA(Tyr) + 29 tRNA(Val) + YMR013C_peptide | cytoplasm | - | - | -
r_YMR015C_peptide_translation | 2158 H2O + 1079 ATP + 1079 GTP + 43 Ala-tRNA(Ala) + 16 Arg-tRNA(Arg) + 21 Asn-tRNA(Asn) + 31 Asp-tRNA(Asp) + 12 Cys-tRNA(Cys) + 16 Gln-tRNA(Gln) + 29 Glu-tRNA(Glu) + 18 Gly-tRNA(Gly) + 13 His-tRNA(His) + 35 Ile-tRNA(Ile) + 50 Leu-tRNA(Leu) + 47 Lys-tRNA(Lys) + 17 Met-tRNA(Met) + 32 Phe-tRNA(Phe) + 29 Pro-tRNA(Pro) + 32 Ser-tRNA(Ser) + 29 Thr-tRNA(Thr) + 9 Trp-tRNA(Trp) + 21 Tyr-tRNA(Tyr) + 39 Val-tRNA(Val) -> 2158 H+ + 2158 phosphate + 1079 ADP + 1079 GDP + 43 tRNA(Ala) + 16 tRNA(Arg) + 21 tRNA(Asn) + 31 tRNA(Asp) + 12 tRNA(Cys) + 16 tRNA(Gln) + 29 tRNA(Glu) + 18 tRNA(Gly) + 13 tRNA(His) + 35 tRNA(Ile) + 50 tRNA(Leu) + 47 tRNA(Lys) + 17 tRNA(Met) + 32 tRNA(Phe) + 29 tRNA(Pro) + 32 tRNA(Ser) + 29 tRNA(Thr) + 9 tRNA(Trp) + 21 tRNA(Tyr) + 39 tRNA(Val) + YMR015C_peptide | cytoplasm | - | - | -
r_YMR020W_peptide_translation | 2038 H2O + 1019 ATP + 1019 GTP + 30 Ala-tRNA(Ala) + 30 Arg-tRNA(Arg) + 29 Asn-tRNA(Asn) + 35 Asp-tRNA(Asp) + 11 Cys-tRNA(Cys) + 24 Gln-tRNA(Gln) + 34 Glu-tRNA(Glu) + 29 Gly-tRNA(Gly) + 12 His-tRNA(His) + 31 Ile-tRNA(Ile) + 48 Leu-tRNA(Leu) + 25 Lys-tRNA(Lys) + 13 Met-tRNA(Met) + 26 Phe-tRNA(Phe) + 18 Pro-tRNA(Pro) + 36 Ser-tRNA(Ser) + 22 Thr-tRNA(Thr) + 8 Trp-tRNA(Trp) + 13 Tyr-tRNA(Tyr) + 35 Val-tRNA(Val) -> 2038 H+ + 2038 phosphate + 1019 ADP + 1019 GDP + 30 tRNA(Ala) + 30 tRNA(Arg) + 29 tRNA(Asn) + 35 tRNA(Asp) + 11 tRNA(Cys) + 24 tRNA(Gln) + 34 tRNA(Glu) + 29 tRNA(Gly) + 12 tRNA(His) + 31 tRNA(Ile) + 48 tRNA(Leu) + 25 tRNA(Lys) + 13 tRNA(Met) + 26 tRNA(Phe) + 18 tRNA(Pro) + 36 tRNA(Ser) + 22 tRNA(Thr) + 8 tRNA(Trp) + 13 tRNA(Tyr) + 35 tRNA(Val) + YMR020W_peptide | cytoplasm | - | - | -
r_YMR041C_peptide_translation | 1346 H2O + 673 ATP + 673 GTP + 18 Ala-tRNA(Ala) + 17 Arg-tRNA(Arg) + 22 Asn-tRNA(Asn) + 16 Asp-tRNA(Asp) + 8 Cys-tRNA(Cys) + 10 Gln-tRNA(Gln) + 29 Glu-tRNA(Glu) + 17 Gly-tRNA(Gly) + 8 His-tRNA(His) + 21 Ile-tRNA(Ile) + 38 Leu-tRNA(Leu) + 18 Lys-tRNA(Lys) + 6 Met-tRNA(Met) + 15 Phe-tRNA(Phe) + 13 Pro-tRNA(Pro) + 29 Ser-tRNA(Ser) + 11 Thr-tRNA(Thr) + 3 Trp-tRNA(Trp) + 16 Tyr-tRNA(Tyr) + 21 Val-tRNA(Val) -> 1346 H+ + 1346 phosphate + 673 ADP + 673 GDP + 18 tRNA(Ala) + 17 tRNA(Arg) + 22 tRNA(Asn) + 16 tRNA(Asp) + 8 tRNA(Cys) + 10 tRNA(Gln) + 29 tRNA(Glu) + 17 tRNA(Gly) + 8 tRNA(His) + 21 tRNA(Ile) + 38 tRNA(Leu) + 18 tRNA(Lys) + 6 tRNA(Met) + 15 tRNA(Phe) + 13 tRNA(Pro) + 29 tRNA(Ser) + 11 tRNA(Thr) + 3 tRNA(Trp) + 16 tRNA(Tyr) + 21 tRNA(Val) + YMR041C_peptide | cytoplasm | - | - | -
r_YMR054W_peptide_translation | 3566 H2O + 1783 ATP + 1783 GTP + 50 Ala-tRNA(Ala) + 39 Arg-tRNA(Arg) + 41 Asn-tRNA(Asn) + 51 Asp-tRNA(Asp) + 7 Cys-tRNA(Cys) + 37 Gln-tRNA(Gln) + 60 Glu-tRNA(Glu) + 56 Gly-tRNA(Gly) + 21 His-tRNA(His) + 62 Ile-tRNA(Ile) + 98 Leu-tRNA(Leu) + 42 Lys-tRNA(Lys) + 36 Met-tRNA(Met) + 56 Phe-tRNA(Phe) + 26 Pro-tRNA(Pro) + 60 Ser-tRNA(Ser) + 48 Thr-tRNA(Thr) + 15 Trp-tRNA(Trp) + 30 Tyr-tRNA(Tyr) + 56 Val-tRNA(Val) -> 3566 H+ + 3566 phosphate + 1783 ADP + 1783 GDP + 50 tRNA(Ala) + 39 tRNA(Arg) + 41 tRNA(Asn) + 51 tRNA(Asp) + 7 tRNA(Cys) + 37 tRNA(Gln) + 60 tRNA(Glu) + 56 tRNA(Gly) + 21 tRNA(His) + 62 tRNA(Ile) + 98 tRNA(Leu) + 42 tRNA(Lys) + 36 tRNA(Met) + 56 tRNA(Phe) + 26 tRNA(Pro) + 60 tRNA(Ser) + 48 tRNA(Thr) + 15 tRNA(Trp) + 30 tRNA(Tyr) + 56 tRNA(Val) + YMR054W_peptide | cytoplasm | - | - | -
r_YMR056C_peptide_translation | 1242 H2O + 621 ATP + 621 GTP + 27 Ala-tRNA(Ala) + 18 Arg-tRNA(Arg) + 7 Asn-tRNA(Asn) + 15 Asp-tRNA(Asp) + 3 Cys-tRNA(Cys) + 13 Gln-tRNA(Gln) + 8 Glu-tRNA(Glu) + 34 Gly-tRNA(Gly) + 3 His-tRNA(His) + 13 Ile-tRNA(Ile) + 37 Leu-tRNA(Leu) + 21 Lys-tRNA(Lys) + 10 Met-tRNA(Met) + 20 Phe-tRNA(Phe) + 5 Pro-tRNA(Pro) + 22 Ser-tRNA(Ser) + 19 Thr-tRNA(Thr) + 3 Trp-tRNA(Trp) + 15 Tyr-tRNA(Tyr) + 17 Val-tRNA(Val) -> 1242 H+ + 1242 phosphate + 621 ADP + 621 GDP + 27 tRNA(Ala) + 18 tRNA(Arg) + 7 tRNA(Asn) + 15 tRNA(Asp) + 3 tRNA(Cys) + 13 tRNA(Gln) + 8 tRNA(Glu) + 34 tRNA(Gly) + 3 tRNA(His) + 13 tRNA(Ile) + 37 tRNA(Leu) + 21 tRNA(Lys) + 10 tRNA(Met) + 20 tRNA(Phe) + 5 tRNA(Pro) + 22 tRNA(Ser) + 19 tRNA(Thr) + 3 tRNA(Trp) + 15 tRNA(Tyr) + 17 tRNA(Val) + YMR056C_peptide | cytoplasm | - | - | -
r_YMR058W_peptide_translation | 2550 H2O + 1275 ATP + 1275 GTP + 31 Ala-tRNA(Ala) + 15 Arg-tRNA(Arg) + 45 Asn-tRNA(Asn) + 51 Asp-tRNA(Asp) + 6 Cys-tRNA(Cys) + 27 Gln-tRNA(Gln) + 35 Glu-tRNA(Glu) + 35 Gly-tRNA(Gly) + 25 His-tRNA(His) + 37 Ile-tRNA(Ile) + 52 Leu-tRNA(Leu) + 21 Lys-tRNA(Lys) + 22 Met-tRNA(Met) + 35 Phe-tRNA(Phe) + 28 Pro-tRNA(Pro) + 30 Ser-tRNA(Ser) + 58 Thr-tRNA(Thr) + 9 Trp-tRNA(Trp) + 28 Tyr-tRNA(Tyr) + 47 Val-tRNA(Val) -> 2550 H+ + 2550 phosphate + 1275 ADP + 1275 GDP + 31 tRNA(Ala) + 15 tRNA(Arg) + 45 tRNA(Asn) + 51 tRNA(Asp) + 6 tRNA(Cys) + 27 tRNA(Gln) + 35 tRNA(Glu) + 35 tRNA(Gly) + 25 tRNA(His) + 37 tRNA(Ile) + 52 tRNA(Leu) + 21 tRNA(Lys) + 22 tRNA(Met) + 35 tRNA(Phe) + 28 tRNA(Pro) + 30 tRNA(Ser) + 58 tRNA(Thr) + 9 tRNA(Trp) + 28 tRNA(Tyr) + 47 tRNA(Val) + YMR058W_peptide | cytoplasm | - | - | -
r_YMR062C_peptide_translation | 1770 H2O + 885 ATP + 885 GTP + 34 Ala-tRNA(Ala) + 13 Arg-tRNA(Arg) + 29 Asn-tRNA(Asn) + 28 Asp-tRNA(Asp) + 7 Cys-tRNA(Cys) + 15 Gln-tRNA(Gln) + 20 Glu-tRNA(Glu) + 32 Gly-tRNA(Gly) + 2 His-tRNA(His) + 29 Ile-tRNA(Ile) + 41 Leu-tRNA(Leu) + 35 Lys-tRNA(Lys) + 13 Met-tRNA(Met) + 18 Phe-tRNA(Phe) + 10 Pro-tRNA(Pro) + 35 Ser-tRNA(Ser) + 37 Thr-tRNA(Thr) + 3 Trp-tRNA(Trp) + 8 Tyr-tRNA(Tyr) + 33 Val-tRNA(Val) -> 1770 H+ + 1770 phosphate + 885 ADP + 885 GDP + 34 tRNA(Ala) + 13 tRNA(Arg) + 29 tRNA(Asn) + 28 tRNA(Asp) + 7 tRNA(Cys) + 15 tRNA(Gln) + 20 tRNA(Glu) + 32 tRNA(Gly) + 2 tRNA(His) + 29 tRNA(Ile) + 41 tRNA(Leu) + 35 tRNA(Lys) + 13 tRNA(Met) + 18 tRNA(Phe) + 10 tRNA(Pro) + 35 tRNA(Ser) + 37 tRNA(Thr) + 3 tRNA(Trp) + 8 tRNA(Tyr) + 33 tRNA(Val) + YMR062C_peptide | cytoplasm | - | - | -
r_YMR083W_peptide_translation | 1506 H2O + 753 ATP + 753 GTP + 31 Ala-tRNA(Ala) + 11 Arg-tRNA(Arg) + 12 Asn-tRNA(Asn) + 18 Asp-tRNA(Asp) + 7 Cys-tRNA(Cys) + 10 Gln-tRNA(Gln) + 20 Glu-tRNA(Glu) + 39 Gly-tRNA(Gly) + 9 His-tRNA(His) + 22 Ile-tRNA(Ile) + 33 Leu-tRNA(Leu) + 32 Lys-tRNA(Lys) + 6 Met-tRNA(Met) + 12 Phe-tRNA(Phe) + 16 Pro-tRNA(Pro) + 26 Ser-tRNA(Ser) + 19 Thr-tRNA(Thr) + 5 Trp-tRNA(Trp) + 12 Tyr-tRNA(Tyr) + 36 Val-tRNA(Val) -> 1506 H+ + 1506 phosphate + 753 ADP + 753 GDP + 31 tRNA(Ala) + 11 tRNA(Arg) + 12 tRNA(Asn) + 18 tRNA(Asp) + 7 tRNA(Cys) + 10 tRNA(Gln) + 20 tRNA(Glu) + 39 tRNA(Gly) + 9 tRNA(His) + 22 tRNA(Ile) + 33 tRNA(Leu) + 32 tRNA(Lys) + 6 tRNA(Met) + 12 tRNA(Phe) + 16 tRNA(Pro) + 26 tRNA(Ser) + 19 tRNA(Thr) + 5 tRNA(Trp) + 12 tRNA(Tyr) + 36 tRNA(Val) + YMR083W_peptide | cytoplasm | - | - | -
r_YMR084W_peptide_translation | 1054 H2O + 527 ATP + 527 GTP + 12 Ala-tRNA(Ala) + 7 Arg-tRNA(Arg) + 18 Asn-tRNA(Asn) + 14 Asp-tRNA(Asp) + 7 Cys-tRNA(Cys) + 5 Gln-tRNA(Gln) + 19 Glu-tRNA(Glu) + 19 Gly-tRNA(Gly) + 10 His-tRNA(His) + 17 Ile-tRNA(Ile) + 29 Leu-tRNA(Leu) + 19 Lys-tRNA(Lys) + 4 Met-tRNA(Met) + 10 Phe-tRNA(Phe) + 9 Pro-tRNA(Pro) + 18 Ser-tRNA(Ser) + 16 Thr-tRNA(Thr) + 13 Tyr-tRNA(Tyr) + 17 Val-tRNA(Val) -> 1054 H+ + 1054 phosphate + 527 ADP + 527 GDP + 12 tRNA(Ala) + 7 tRNA(Arg) + 18 tRNA(Asn) + 14 tRNA(Asp) + 7 tRNA(Cys) + 5 tRNA(Gln) + 19 tRNA(Glu) + 19 tRNA(Gly) + 10 tRNA(His) + 17 tRNA(Ile) + 29 tRNA(Leu) + 19 tRNA(Lys) + 4 tRNA(Met) + 10 tRNA(Phe) + 9 tRNA(Pro) + 18 tRNA(Ser) + 16 tRNA(Thr) + 13 tRNA(Tyr) + 17 tRNA(Val) + YMR084W_peptide | cytoplasm | - | - | -
r_YMR087W_peptide_translation | 1142 H2O + 571 ATP + 571 GTP + 14 Ala-tRNA(Ala) + 11 Arg-tRNA(Arg) + 14 Asn-tRNA(Asn) + 13 Asp-tRNA(Asp) + 8 Cys-tRNA(Cys) + 8 Gln-tRNA(Gln) + 14 Glu-tRNA(Glu) + 23 Gly-tRNA(Gly) + 12 His-tRNA(His) + 25 Ile-tRNA(Ile) + 29 Leu-tRNA(Leu) + 16 Lys-tRNA(Lys) + 11 Met-tRNA(Met) + 12 Phe-tRNA(Phe) + 17 Pro-tRNA(Pro) + 16 Ser-tRNA(Ser) + 11 Thr-tRNA(Thr) + 3 Trp-tRNA(Trp) + 14 Tyr-tRNA(Tyr) + 14 Val-tRNA(Val) -> 1142 H+ + 1142 phosphate + 571 ADP + 571 GDP + 14 tRNA(Ala) + 11 tRNA(Arg) + 14 tRNA(Asn) + 13 tRNA(Asp) + 8 tRNA(Cys) + 8 tRNA(Gln) + 14 tRNA(Glu) + 23 tRNA(Gly) + 12 tRNA(His) + 25 tRNA(Ile) + 29 tRNA(Leu) + 16 tRNA(Lys) + 11 tRNA(Met) + 12 tRNA(Phe) + 17 tRNA(Pro) + 16 tRNA(Ser) + 11 tRNA(Thr) + 3 tRNA(Trp) + 14 tRNA(Tyr) + 14 tRNA(Val) + YMR087W_peptide | cytoplasm | - | - | -
r_YMR088C_peptide_translation | 2254 H2O + 1127 ATP + 1127 GTP + 35 Ala-tRNA(Ala) + 19 Arg-tRNA(Arg) + 23 Asn-tRNA(Asn) + 12 Asp-tRNA(Asp) + 9 Cys-tRNA(Cys) + 16 Gln-tRNA(Gln) + 21 Glu-tRNA(Glu) + 37 Gly-tRNA(Gly) + 6 His-tRNA(His) + 49 Ile-tRNA(Ile) + 78 Leu-tRNA(Leu) + 24 Lys-tRNA(Lys) + 11 Met-tRNA(Met) + 41 Phe-tRNA(Phe) + 19 Pro-tRNA(Pro) + 57 Ser-tRNA(Ser) + 33 Thr-tRNA(Thr) + 8 Trp-tRNA(Trp) + 26 Tyr-tRNA(Tyr) + 39 Val-tRNA(Val) -> 2254 H+ + 2254 phosphate + 1127 ADP + 1127 GDP + 35 tRNA(Ala) + 19 tRNA(Arg) + 23 tRNA(Asn) + 12 tRNA(Asp) + 9 tRNA(Cys) + 16 tRNA(Gln) + 21 tRNA(Glu) + 37 tRNA(Gly) + 6 tRNA(His) + 49 tRNA(Ile) + 78 tRNA(Leu) + 24 tRNA(Lys) + 11 tRNA(Met) + 41 tRNA(Phe) + 19 tRNA(Pro) + 57 tRNA(Ser) + 33 tRNA(Thr) + 8 tRNA(Trp) + 26 tRNA(Tyr) + 39 tRNA(Val) + YMR088C_peptide | cytoplasm | - | - | -
r_YMR099C_peptide_translation | 1194 H2O + 597 ATP + 597 GTP + 14 Ala-tRNA(Ala) + 5 Arg-tRNA(Arg) + 12 Asn-tRNA(Asn) + 14 Asp-tRNA(Asp) + 2 Cys-tRNA(Cys) + 15 Gln-tRNA(Gln) + 24 Glu-tRNA(Glu) + 16 Gly-tRNA(Gly) + 9 His-tRNA(His) + 17 Ile-tRNA(Ile) + 31 Leu-tRNA(Leu) + 26 Lys-tRNA(Lys) + 7 Met-tRNA(Met) + 10 Phe-tRNA(Phe) + 17 Pro-tRNA(Pro) + 17 Ser-tRNA(Ser) + 21 Thr-tRNA(Thr) + 8 Trp-tRNA(Trp) + 12 Tyr-tRNA(Tyr) + 21 Val-tRNA(Val) -> 1194 H+ + 1194 phosphate + 597 ADP + 597 GDP + 14 tRNA(Ala) + 5 tRNA(Arg) + 12 tRNA(Asn) + 14 tRNA(Asp) + 2 tRNA(Cys) + 15 tRNA(Gln) + 24 tRNA(Glu) + 16 tRNA(Gly) + 9 tRNA(His) + 17 tRNA(Ile) + 31 tRNA(Leu) + 26 tRNA(Lys) + 7 tRNA(Met) + 10 tRNA(Phe) + 17 tRNA(Pro) + 17 tRNA(Ser) + 21 tRNA(Thr) + 8 tRNA(Trp) + 12 tRNA(Tyr) + 21 tRNA(Val) + YMR099C_peptide | cytoplasm | - | - | -
r_YMR101C_peptide_translation | 1378 H2O + 689 ATP + 689 GTP + 13 Ala-tRNA(Ala) + 19 Arg-tRNA(Arg) + 17 Asn-tRNA(Asn) + 15 Asp-tRNA(Asp) + 5 Cys-tRNA(Cys) + 9 Gln-tRNA(Gln) + 20 Glu-tRNA(Glu) + 12 Gly-tRNA(Gly) + 9 His-tRNA(His) + 24 Ile-tRNA(Ile) + 33 Leu-tRNA(Leu) + 32 Lys-tRNA(Lys) + 15 Met-tRNA(Met) + 25 Phe-tRNA(Phe) + 14 Pro-tRNA(Pro) + 28 Ser-tRNA(Ser) + 16 Thr-tRNA(Thr) + 5 Trp-tRNA(Trp) + 12 Tyr-tRNA(Tyr) + 21 Val-tRNA(Val) -> 1378 H+ + 1378 phosphate + 689 ADP + 689 GDP + 13 tRNA(Ala) + 19 tRNA(Arg) + 17 tRNA(Asn) + 15 tRNA(Asp) + 5 tRNA(Cys) + 9 tRNA(Gln) + 20 tRNA(Glu) + 12 tRNA(Gly) + 9 tRNA(His) + 24 tRNA(Ile) + 33 tRNA(Leu) + 32 tRNA(Lys) + 15 tRNA(Met) + 25 tRNA(Phe) + 14 tRNA(Pro) + 28 tRNA(Ser) + 16 tRNA(Thr) + 5 tRNA(Trp) + 12 tRNA(Tyr) + 21 tRNA(Val) + YMR101C_peptide | cytoplasm | - | - | -
r_YMR105C_peptide_translation | 2282 H2O + 1141 ATP + 1141 GTP + 39 Ala-tRNA(Ala) + 17 Arg-tRNA(Arg) + 28 Asn-tRNA(Asn) + 36 Asp-tRNA(Asp) + 6 Cys-tRNA(Cys) + 13 Gln-tRNA(Gln) + 35 Glu-tRNA(Glu) + 52 Gly-tRNA(Gly) + 11 His-tRNA(His) + 44 Ile-tRNA(Ile) + 38 Leu-tRNA(Leu) + 49 Lys-tRNA(Lys) + 9 Met-tRNA(Met) + 29 Phe-tRNA(Phe) + 27 Pro-tRNA(Pro) + 38 Ser-tRNA(Ser) + 33 Thr-tRNA(Thr) + 7 Trp-tRNA(Trp) + 27 Tyr-tRNA(Tyr) + 32 Val-tRNA(Val) -> 2282 H+ + 2282 phosphate + 1141 ADP + 1141 GDP + 39 tRNA(Ala) + 17 tRNA(Arg) + 28 tRNA(Asn) + 36 tRNA(Asp) + 6 tRNA(Cys) + 13 tRNA(Gln) + 35 tRNA(Glu) + 52 tRNA(Gly) + 11 tRNA(His) + 44 tRNA(Ile) + 38 tRNA(Leu) + 49 tRNA(Lys) + 9 tRNA(Met) + 29 tRNA(Phe) + 27 tRNA(Pro) + 38 tRNA(Ser) + 33 tRNA(Thr) + 7 tRNA(Trp) + 27 tRNA(Tyr) + 32 tRNA(Val) + YMR105C_peptide | cytoplasm | - | - | -
r_YMR108W_peptide_translation | 2754 H2O + 1377 ATP + 1377 GTP + 65 Ala-tRNA(Ala) + 30 Arg-tRNA(Arg) + 30 Asn-tRNA(Asn) + 32 Asp-tRNA(Asp) + 3 Cys-tRNA(Cys) + 32 Gln-tRNA(Gln) + 39 Glu-tRNA(Glu) + 54 Gly-tRNA(Gly) + 16 His-tRNA(His) + 37 Ile-tRNA(Ile) + 52 Leu-tRNA(Leu) + 45 Lys-tRNA(Lys) + 22 Met-tRNA(Met) + 27 Phe-tRNA(Phe) + 44 Pro-tRNA(Pro) + 42 Ser-tRNA(Ser) + 43 Thr-tRNA(Thr) + 7 Trp-tRNA(Trp) + 14 Tyr-tRNA(Tyr) + 54 Val-tRNA(Val) -> 2754 H+ + 2754 phosphate + 1377 ADP + 1377 GDP + 65 tRNA(Ala) + 30 tRNA(Arg) + 30 tRNA(Asn) + 32 tRNA(Asp) + 3 tRNA(Cys) + 32 tRNA(Gln) + 39 tRNA(Glu) + 54 tRNA(Gly) + 16 tRNA(His) + 37 tRNA(Ile) + 52 tRNA(Leu) + 45 tRNA(Lys) + 22 tRNA(Met) + 27 tRNA(Phe) + 44 tRNA(Pro) + 42 tRNA(Ser) + 43 tRNA(Thr) + 7 tRNA(Trp) + 14 tRNA(Tyr) + 54 tRNA(Val) + YMR108W_peptide | cytoplasm | - | - | -
r_YMR110C_peptide_translation | 2134 H2O + 1067 ATP + 1067 GTP + 29 Ala-tRNA(Ala) + 20 Arg-tRNA(Arg) + 29 Asn-tRNA(Asn) + 28 Asp-tRNA(Asp) + 7 Cys-tRNA(Cys) + 13 Gln-tRNA(Gln) + 34 Glu-tRNA(Glu) + 30 Gly-tRNA(Gly) + 11 His-tRNA(His) + 48 Ile-tRNA(Ile) + 48 Leu-tRNA(Leu) + 38 Lys-tRNA(Lys) + 10 Met-tRNA(Met) + 32 Phe-tRNA(Phe) + 31 Pro-tRNA(Pro) + 39 Ser-tRNA(Ser) + 31 Thr-tRNA(Thr) + 4 Trp-tRNA(Trp) + 20 Tyr-tRNA(Tyr) + 31 Val-tRNA(Val) -> 2134 H+ + 2134 phosphate + 1067 ADP + 1067 GDP + 29 tRNA(Ala) + 20 tRNA(Arg) + 29 tRNA(Asn) + 28 tRNA(Asp) + 7 tRNA(Cys) + 13 tRNA(Gln) + 34 tRNA(Glu) + 30 tRNA(Gly) + 11 tRNA(His) + 48 tRNA(Ile) + 48 tRNA(Leu) + 38 tRNA(Lys) + 10 tRNA(Met) + 32 tRNA(Phe) + 31 tRNA(Pro) + 39 tRNA(Ser) + 31 tRNA(Thr) + 4 tRNA(Trp) + 20 tRNA(Tyr) + 31 tRNA(Val) + YMR110C_peptide | cytoplasm | - | - | -
r_YMR113W_peptide_translation | 1714 H2O + 857 ATP + 857 GTP + 19 Ala-tRNA(Ala) + 19 Arg-tRNA(Arg) + 28 Asn-tRNA(Asn) + 19 Asp-tRNA(Asp) + 11 Cys-tRNA(Cys) + 17 Gln-tRNA(Gln) + 27 Glu-tRNA(Glu) + 29 Gly-tRNA(Gly) + 13 His-tRNA(His) + 31 Ile-tRNA(Ile) + 53 Leu-tRNA(Leu) + 23 Lys-tRNA(Lys) + 10 Met-tRNA(Met) + 12 Phe-tRNA(Phe) + 17 Pro-tRNA(Pro) + 25 Ser-tRNA(Ser) + 27 Thr-tRNA(Thr) + 4 Trp-tRNA(Trp) + 13 Tyr-tRNA(Tyr) + 31 Val-tRNA(Val) -> 1714 H+ + 1714 phosphate + 857 ADP + 857 GDP + 19 tRNA(Ala) + 19 tRNA(Arg) + 28 tRNA(Asn) + 19 tRNA(Asp) + 11 tRNA(Cys) + 17 tRNA(Gln) + 27 tRNA(Glu) + 29 tRNA(Gly) + 13 tRNA(His) + 31 tRNA(Ile) + 53 tRNA(Leu) + 23 tRNA(Lys) + 10 tRNA(Met) + 12 tRNA(Phe) + 17 tRNA(Pro) + 25 tRNA(Ser) + 27 tRNA(Thr) + 4 tRNA(Trp) + 13 tRNA(Tyr) + 31 tRNA(Val) + YMR113W_peptide | cytoplasm | - | - | -
r_YMR120C_peptide_translation | 2374 H2O + 1187 ATP + 1187 GTP + 61 Ala-tRNA(Ala) + 28 Arg-tRNA(Arg) + 24 Asn-tRNA(Asn) + 35 Asp-tRNA(Asp) + 6 Cys-tRNA(Cys) + 22 Gln-tRNA(Gln) + 38 Glu-tRNA(Glu) + 35 Gly-tRNA(Gly) + 12 His-tRNA(His) + 41 Ile-tRNA(Ile) + 49 Leu-tRNA(Leu) + 39 Lys-tRNA(Lys) + 7 Met-tRNA(Met) + 21 Phe-tRNA(Phe) + 31 Pro-tRNA(Pro) + 45 Ser-tRNA(Ser) + 24 Thr-tRNA(Thr) + 6 Trp-tRNA(Trp) + 22 Tyr-tRNA(Tyr) + 47 Val-tRNA(Val) -> 2374 H+ + 2374 phosphate + 1187 ADP + 1187 GDP + 61 tRNA(Ala) + 28 tRNA(Arg) + 24 tRNA(Asn) + 35 tRNA(Asp) + 6 tRNA(Cys) + 22 tRNA(Gln) + 38 tRNA(Glu) + 35 tRNA(Gly) + 12 tRNA(His) + 41 tRNA(Ile) + 49 tRNA(Leu) + 39 tRNA(Lys) + 7 tRNA(Met) + 21 tRNA(Phe) + 31 tRNA(Pro) + 45 tRNA(Ser) + 24 tRNA(Thr) + 6 tRNA(Trp) + 22 tRNA(Tyr) + 47 tRNA(Val) + YMR120C_peptide | cytoplasm | - | - | -
r_YMR145C_peptide_translation | 2246 H2O + 1123 ATP + 1123 GTP + 47 Ala-tRNA(Ala) + 25 Arg-tRNA(Arg) + 22 Asn-tRNA(Asn) + 32 Asp-tRNA(Asp) + 2 Cys-tRNA(Cys) + 19 Gln-tRNA(Gln) + 29 Glu-tRNA(Glu) + 33 Gly-tRNA(Gly) + 7 His-tRNA(His) + 26 Ile-tRNA(Ile) + 59 Leu-tRNA(Leu) + 51 Lys-tRNA(Lys) + 11 Met-tRNA(Met) + 24 Phe-tRNA(Phe) + 21 Pro-tRNA(Pro) + 43 Ser-tRNA(Ser) + 32 Thr-tRNA(Thr) + 7 Trp-tRNA(Trp) + 27 Tyr-tRNA(Tyr) + 44 Val-tRNA(Val) -> 2246 H+ + 2246 phosphate + 1123 ADP + 1123 GDP + 47 tRNA(Ala) + 25 tRNA(Arg) + 22 tRNA(Asn) + 32 tRNA(Asp) + 2 tRNA(Cys) + 19 tRNA(Gln) + 29 tRNA(Glu) + 33 tRNA(Gly) + 7 tRNA(His) + 26 tRNA(Ile) + 59 tRNA(Leu) + 51 tRNA(Lys) + 11 tRNA(Met) + 24 tRNA(Phe) + 21 tRNA(Pro) + 43 tRNA(Ser) + 32 tRNA(Thr) + 7 tRNA(Trp) + 27 tRNA(Tyr) + 44 tRNA(Val) + YMR145C_peptide | cytoplasm | - | - | -
r_YMR162C_peptide_translation | 6630 H2O + 3315 ATP + 3315 GTP + 85 Ala-tRNA(Ala) + 83 Arg-tRNA(Arg) + 104 Asn-tRNA(Asn) + 109 Asp-tRNA(Asp) + 21 Cys-tRNA(Cys) + 56 Gln-tRNA(Gln) + 97 Glu-tRNA(Glu) + 83 Gly-tRNA(Gly) + 33 His-tRNA(His) + 121 Ile-tRNA(Ile) + 152 Leu-tRNA(Leu) + 111 Lys-tRNA(Lys) + 50 Met-tRNA(Met) + 70 Phe-tRNA(Phe) + 55 Pro-tRNA(Pro) + 147 Ser-tRNA(Ser) + 106 Thr-tRNA(Thr) + 21 Trp-tRNA(Trp) + 62 Tyr-tRNA(Tyr) + 91 Val-tRNA(Val) -> 6630 H+ + 6630 phosphate + 3315 ADP + 3315 GDP + 85 tRNA(Ala) + 83 tRNA(Arg) + 104 tRNA(Asn) + 109 tRNA(Asp) + 21 tRNA(Cys) + 56 tRNA(Gln) + 97 tRNA(Glu) + 83 tRNA(Gly) + 33 tRNA(His) + 121 tRNA(Ile) + 152 tRNA(Leu) + 111 tRNA(Lys) + 50 tRNA(Met) + 70 tRNA(Phe) + 55 tRNA(Pro) + 147 tRNA(Ser) + 106 tRNA(Thr) + 21 tRNA(Trp) + 62 tRNA(Tyr) + 91 tRNA(Val) + YMR162C_peptide | cytoplasm | - | - | -
r_YMR165C_peptide_translation | 3454 H2O + 1727 ATP + 1727 GTP + 34 Ala-tRNA(Ala) + 38 Arg-tRNA(Arg) + 55 Asn-tRNA(Asn) + 77 Asp-tRNA(Asp) + 3 Cys-tRNA(Cys) + 22 Gln-tRNA(Gln) + 63 Glu-tRNA(Glu) + 53 Gly-tRNA(Gly) + 14 His-tRNA(His) + 45 Ile-tRNA(Ile) + 69 Leu-tRNA(Leu) + 60 Lys-tRNA(Lys) + 17 Met-tRNA(Met) + 30 Phe-tRNA(Phe) + 41 Pro-tRNA(Pro) + 111 Ser-tRNA(Ser) + 60 Thr-tRNA(Thr) + 5 Trp-tRNA(Trp) + 16 Tyr-tRNA(Tyr) + 50 Val-tRNA(Val) -> 3454 H+ + 3454 phosphate + 1727 ADP + 1727 GDP + 34 tRNA(Ala) + 38 tRNA(Arg) + 55 tRNA(Asn) + 77 tRNA(Asp) + 3 tRNA(Cys) + 22 tRNA(Gln) + 63 tRNA(Glu) + 53 tRNA(Gly) + 14 tRNA(His) + 45 tRNA(Ile) + 69 tRNA(Leu) + 60 tRNA(Lys) + 17 tRNA(Met) + 30 tRNA(Phe) + 41 tRNA(Pro) + 111 tRNA(Ser) + 60 tRNA(Thr) + 5 tRNA(Trp) + 16 tRNA(Tyr) + 50 tRNA(Val) + YMR165C_peptide | cytoplasm | - | - | -
r_YMR169C_peptide_translation | 2030 H2O + 1015 ATP + 1015 GTP + 43 Ala-tRNA(Ala) + 10 Arg-tRNA(Arg) + 22 Asn-tRNA(Asn) + 32 Asp-tRNA(Asp) + 6 Cys-tRNA(Cys) + 17 Gln-tRNA(Gln) + 30 Glu-tRNA(Glu) + 39 Gly-tRNA(Gly) + 4 His-tRNA(His) + 35 Ile-tRNA(Ile) + 37 Leu-tRNA(Leu) + 46 Lys-tRNA(Lys) + 9 Met-tRNA(Met) + 29 Phe-tRNA(Phe) + 24 Pro-tRNA(Pro) + 33 Ser-tRNA(Ser) + 33 Thr-tRNA(Thr) + 5 Trp-tRNA(Trp) + 16 Tyr-tRNA(Tyr) + 37 Val-tRNA(Val) -> 2030 H+ + 2030 phosphate + 1015 ADP + 1015 GDP + 43 tRNA(Ala) + 10 tRNA(Arg) + 22 tRNA(Asn) + 32 tRNA(Asp) + 6 tRNA(Cys) + 17 tRNA(Gln) + 30 tRNA(Glu) + 39 tRNA(Gly) + 4 tRNA(His) + 35 tRNA(Ile) + 37 tRNA(Leu) + 46 tRNA(Lys) + 9 tRNA(Met) + 29 tRNA(Phe) + 24 tRNA(Pro) + 33 tRNA(Ser) + 33 tRNA(Thr) + 5 tRNA(Trp) + 16 tRNA(Tyr) + 37 tRNA(Val) + YMR169C_peptide | cytoplasm | - | - | -
r_YMR170C_peptide_translation | 2030 H2O + 1015 ATP + 1015 GTP + 46 Ala-tRNA(Ala) + 9 Arg-tRNA(Arg) + 22 Asn-tRNA(Asn) + 34 Asp-tRNA(Asp) + 6 Cys-tRNA(Cys) + 19 Gln-tRNA(Gln) + 25 Glu-tRNA(Glu) + 39 Gly-tRNA(Gly) + 4 His-tRNA(His) + 33 Ile-tRNA(Ile) + 41 Leu-tRNA(Leu) + 43 Lys-tRNA(Lys) + 7 Met-tRNA(Met) + 29 Phe-tRNA(Phe) + 24 Pro-tRNA(Pro) + 35 Ser-tRNA(Ser) + 33 Thr-tRNA(Thr) + 6 Trp-tRNA(Trp) + 17 Tyr-tRNA(Tyr) + 35 Val-tRNA(Val) -> 2030 H+ + 2030 phosphate + 1015 ADP + 1015 GDP + 46 tRNA(Ala) + 9 tRNA(Arg) + 22 tRNA(Asn) + 34 tRNA(Asp) + 6 tRNA(Cys) + 19 tRNA(Gln) + 25 tRNA(Glu) + 39 tRNA(Gly) + 4 tRNA(His) + 33 tRNA(Ile) + 41 tRNA(Leu) + 43 tRNA(Lys) + 7 tRNA(Met) + 29 tRNA(Phe) + 24 tRNA(Pro) + 35 tRNA(Ser) + 33 tRNA(Thr) + 6 tRNA(Trp) + 17 tRNA(Tyr) + 35 tRNA(Val) + YMR170C_peptide | cytoplasm | - | - | -
r_YMR189W_peptide_translation | 4142 H2O + 2071 ATP + 2071 GTP + 74 Ala-tRNA(Ala) + 42 Arg-tRNA(Arg) + 53 Asn-tRNA(Asn) + 54 Asp-tRNA(Asp) + 17 Cys-tRNA(Cys) + 35 Gln-tRNA(Gln) + 55 Glu-tRNA(Glu) + 62 Gly-tRNA(Gly) + 34 His-tRNA(His) + 68 Ile-tRNA(Ile) + 116 Leu-tRNA(Leu) + 63 Lys-tRNA(Lys) + 28 Met-tRNA(Met) + 35 Phe-tRNA(Phe) + 57 Pro-tRNA(Pro) + 86 Ser-tRNA(Ser) + 61 Thr-tRNA(Thr) + 5 Trp-tRNA(Trp) + 34 Tyr-tRNA(Tyr) + 56 Val-tRNA(Val) -> 4142 H+ + 4142 phosphate + 2071 ADP + 2071 GDP + 74 tRNA(Ala) + 42 tRNA(Arg) + 53 tRNA(Asn) + 54 tRNA(Asp) + 17 tRNA(Cys) + 35 tRNA(Gln) + 55 tRNA(Glu) + 62 tRNA(Gly) + 34 tRNA(His) + 68 tRNA(Ile) + 116 tRNA(Leu) + 63 tRNA(Lys) + 28 tRNA(Met) + 35 tRNA(Phe) + 57 tRNA(Pro) + 86 tRNA(Ser) + 61 tRNA(Thr) + 5 tRNA(Trp) + 34 tRNA(Tyr) + 56 tRNA(Val) + YMR189W_peptide | cytoplasm | - | - | -
r_YMR202W_peptide_translation | 894 H2O + 447 ATP + 447 GTP + 17 Ala-tRNA(Ala) + 4 Arg-tRNA(Arg) + 10 Asn-tRNA(Asn) + 10 Asp-tRNA(Asp) + 2 Cys-tRNA(Cys) + 6 Gln-tRNA(Gln) + 11 Glu-tRNA(Glu) + 19 Gly-tRNA(Gly) + 8 His-tRNA(His) + 11 Ile-tRNA(Ile) + 27 Leu-tRNA(Leu) + 10 Lys-tRNA(Lys) + 10 Met-tRNA(Met) + 13 Phe-tRNA(Phe) + 8 Pro-tRNA(Pro) + 10 Ser-tRNA(Ser) + 18 Thr-tRNA(Thr) + 3 Trp-tRNA(Trp) + 14 Tyr-tRNA(Tyr) + 12 Val-tRNA(Val) -> 894 H+ + 894 phosphate + 447 ADP + 447 GDP + 17 tRNA(Ala) + 4 tRNA(Arg) + 10 tRNA(Asn) + 10 tRNA(Asp) + 2 tRNA(Cys) + 6 tRNA(Gln) + 11 tRNA(Glu) + 19 tRNA(Gly) + 8 tRNA(His) + 11 tRNA(Ile) + 27 tRNA(Leu) + 10 tRNA(Lys) + 10 tRNA(Met) + 13 tRNA(Phe) + 8 tRNA(Pro) + 10 tRNA(Ser) + 18 tRNA(Thr) + 3 tRNA(Trp) + 14 tRNA(Tyr) + 12 tRNA(Val) + YMR202W_peptide | cytoplasm | - | - | -
r_YMR205C_peptide_translation | 3842 H2O + 1921 ATP + 1921 GTP + 99 Ala-tRNA(Ala) + 52 Arg-tRNA(Arg) + 43 Asn-tRNA(Asn) + 50 Asp-tRNA(Asp) + 11 Cys-tRNA(Cys) + 27 Gln-tRNA(Gln) + 60 Glu-tRNA(Glu) + 70 Gly-tRNA(Gly) + 19 His-tRNA(His) + 56 Ile-tRNA(Ile) + 77 Leu-tRNA(Leu) + 50 Lys-tRNA(Lys) + 25 Met-tRNA(Met) + 26 Phe-tRNA(Phe) + 42 Pro-tRNA(Pro) + 77 Ser-tRNA(Ser) + 64 Thr-tRNA(Thr) + 10 Trp-tRNA(Trp) + 34 Tyr-tRNA(Tyr) + 68 Val-tRNA(Val) -> 3842 H+ + 3842 phosphate + 1921 ADP + 1921 GDP + 99 tRNA(Ala) + 52 tRNA(Arg) + 43 tRNA(Asn) + 50 tRNA(Asp) + 11 tRNA(Cys) + 27 tRNA(Gln) + 60 tRNA(Glu) + 70 tRNA(Gly) + 19 tRNA(His) + 56 tRNA(Ile) + 77 tRNA(Leu) + 50 tRNA(Lys) + 25 tRNA(Met) + 26 tRNA(Phe) + 42 tRNA(Pro) + 77 tRNA(Ser) + 64 tRNA(Thr) + 10 tRNA(Trp) + 34 tRNA(Tyr) + 68 tRNA(Val) + YMR205C_peptide | cytoplasm | - | - | -
r_YMR207C_peptide_translation | 8498 H2O + 4249 ATP + 4249 GTP + 109 Ala-tRNA(Ala) + 119 Arg-tRNA(Arg) + 117 Asn-tRNA(Asn) + 118 Asp-tRNA(Asp) + 21 Cys-tRNA(Cys) + 74 Gln-tRNA(Gln) + 149 Glu-tRNA(Glu) + 125 Gly-tRNA(Gly) + 43 His-tRNA(His) + 178 Ile-tRNA(Ile) + 209 Leu-tRNA(Leu) + 155 Lys-tRNA(Lys) + 45 Met-tRNA(Met) + 85 Phe-tRNA(Phe) + 92 Pro-tRNA(Pro) + 159 Ser-tRNA(Ser) + 94 Thr-tRNA(Thr) + 25 Trp-tRNA(Trp) + 81 Tyr-tRNA(Tyr) + 126 Val-tRNA(Val) -> 8498 H+ + 8498 phosphate + 4249 ADP + 4249 GDP + 109 tRNA(Ala) + 119 tRNA(Arg) + 117 tRNA(Asn) + 118 tRNA(Asp) + 21 tRNA(Cys) + 74 tRNA(Gln) + 149 tRNA(Glu) + 125 tRNA(Gly) + 43 tRNA(His) + 178 tRNA(Ile) + 209 tRNA(Leu) + 155 tRNA(Lys) + 45 tRNA(Met) + 85 tRNA(Phe) + 92 tRNA(Pro) + 159 tRNA(Ser) + 94 tRNA(Thr) + 25 tRNA(Trp) + 81 tRNA(Tyr) + 126 tRNA(Val) + YMR207C_peptide | cytoplasm | - | - | -
r_YMR208W_peptide_translation | 1778 H2O + 889 ATP + 889 GTP + 31 Ala-tRNA(Ala) + 9 Arg-tRNA(Arg) + 24 Asn-tRNA(Asn) + 27 Asp-tRNA(Asp) + 9 Cys-tRNA(Cys) + 15 Gln-tRNA(Gln) + 24 Glu-tRNA(Glu) + 30 Gly-tRNA(Gly) + 10 His-tRNA(His) + 30 Ile-tRNA(Ile) + 61 Leu-tRNA(Leu) + 30 Lys-tRNA(Lys) + 8 Met-tRNA(Met) + 21 Phe-tRNA(Phe) + 17 Pro-tRNA(Pro) + 38 Ser-tRNA(Ser) + 29 Thr-tRNA(Thr) + 3 Trp-tRNA(Trp) + 9 Tyr-tRNA(Tyr) + 19 Val-tRNA(Val) -> 1778 H+ + 1778 phosphate + 889 ADP + 889 GDP + 31 tRNA(Ala) + 9 tRNA(Arg) + 24 tRNA(Asn) + 27 tRNA(Asp) + 9 tRNA(Cys) + 15 tRNA(Gln) + 24 tRNA(Glu) + 30 tRNA(Gly) + 10 tRNA(His) + 30 tRNA(Ile) + 61 tRNA(Leu) + 30 tRNA(Lys) + 8 tRNA(Met) + 21 tRNA(Phe) + 17 tRNA(Pro) + 38 tRNA(Ser) + 29 tRNA(Thr) + 3 tRNA(Trp) + 9 tRNA(Tyr) + 19 tRNA(Val) + YMR208W_peptide | cytoplasm | - | - | -
r_YMR210W_peptide_translation | 1802 H2O + 901 ATP + 901 GTP + 21 Ala-tRNA(Ala) + 29 Arg-tRNA(Arg) + 28 Asn-tRNA(Asn) + 27 Asp-tRNA(Asp) + 7 Cys-tRNA(Cys) + 8 Gln-tRNA(Gln) + 27 Glu-tRNA(Glu) + 30 Gly-tRNA(Gly) + 12 His-tRNA(His) + 29 Ile-tRNA(Ile) + 39 Leu-tRNA(Leu) + 30 Lys-tRNA(Lys) + 10 Met-tRNA(Met) + 22 Phe-tRNA(Phe) + 28 Pro-tRNA(Pro) + 25 Ser-tRNA(Ser) + 28 Thr-tRNA(Thr) + 3 Trp-tRNA(Trp) + 25 Tyr-tRNA(Tyr) + 22 Val-tRNA(Val) -> 1802 H+ + 1802 phosphate + 901 ADP + 901 GDP + 21 tRNA(Ala) + 29 tRNA(Arg) + 28 tRNA(Asn) + 27 tRNA(Asp) + 7 tRNA(Cys) + 8 tRNA(Gln) + 27 tRNA(Glu) + 30 tRNA(Gly) + 12 tRNA(His) + 29 tRNA(Ile) + 39 tRNA(Leu) + 30 tRNA(Lys) + 10 tRNA(Met) + 22 tRNA(Phe) + 28 tRNA(Pro) + 25 tRNA(Ser) + 28 tRNA(Thr) + 3 tRNA(Trp) + 25 tRNA(Tyr) + 22 tRNA(Val) + YMR210W_peptide | cytoplasm | - | - | -
r_YMR217W_peptide_translation | 2106 H2O + 1053 ATP + 1053 GTP + 32 Ala-tRNA(Ala) + 20 Arg-tRNA(Arg) + 21 Asn-tRNA(Asn) + 29 Asp-tRNA(Asp) + 5 Cys-tRNA(Cys) + 16 Gln-tRNA(Gln) + 38 Glu-tRNA(Glu) + 43 Gly-tRNA(Gly) + 17 His-tRNA(His) + 42 Ile-tRNA(Ile) + 46 Leu-tRNA(Leu) + 38 Lys-tRNA(Lys) + 13 Met-tRNA(Met) + 21 Phe-tRNA(Phe) + 24 Pro-tRNA(Pro) + 26 Ser-tRNA(Ser) + 32 Thr-tRNA(Thr) + 7 Trp-tRNA(Trp) + 14 Tyr-tRNA(Tyr) + 42 Val-tRNA(Val) -> 2106 H+ + 2106 phosphate + 1053 ADP + 1053 GDP + 32 tRNA(Ala) + 20 tRNA(Arg) + 21 tRNA(Asn) + 29 tRNA(Asp) + 5 tRNA(Cys) + 16 tRNA(Gln) + 38 tRNA(Glu) + 43 tRNA(Gly) + 17 tRNA(His) + 42 tRNA(Ile) + 46 tRNA(Leu) + 38 tRNA(Lys) + 13 tRNA(Met) + 21 tRNA(Phe) + 24 tRNA(Pro) + 26 tRNA(Ser) + 32 tRNA(Thr) + 7 tRNA(Trp) + 14 tRNA(Tyr) + 42 tRNA(Val) + YMR217W_peptide | cytoplasm | - | - | -
r_YMR220W_peptide_translation | 1810 H2O + 905 ATP + 905 GTP + 33 Ala-tRNA(Ala) + 22 Arg-tRNA(Arg) + 17 Asn-tRNA(Asn) + 36 Asp-tRNA(Asp) + 6 Cys-tRNA(Cys) + 15 Gln-tRNA(Gln) + 25 Glu-tRNA(Glu) + 30 Gly-tRNA(Gly) + 15 His-tRNA(His) + 25 Ile-tRNA(Ile) + 38 Leu-tRNA(Leu) + 31 Lys-tRNA(Lys) + 7 Met-tRNA(Met) + 19 Phe-tRNA(Phe) + 17 Pro-tRNA(Pro) + 38 Ser-tRNA(Ser) + 23 Thr-tRNA(Thr) + 6 Trp-tRNA(Trp) + 17 Tyr-tRNA(Tyr) + 32 Val-tRNA(Val) -> 1810 H+ + 1810 phosphate + 905 ADP + 905 GDP + 33 tRNA(Ala) + 22 tRNA(Arg) + 17 tRNA(Asn) + 36 tRNA(Asp) + 6 tRNA(Cys) + 15 tRNA(Gln) + 25 tRNA(Glu) + 30 tRNA(Gly) + 15 tRNA(His) + 25 tRNA(Ile) + 38 tRNA(Leu) + 31 tRNA(Lys) + 7 tRNA(Met) + 19 tRNA(Phe) + 17 tRNA(Pro) + 38 tRNA(Ser) + 23 tRNA(Thr) + 6 tRNA(Trp) + 17 tRNA(Tyr) + 32 tRNA(Val) + YMR220W_peptide | cytoplasm | - | - | -
r_YMR226C_peptide_translation | 1074 H2O + 537 ATP + 537 GTP + 31 Ala-tRNA(Ala) + 12 Arg-tRNA(Arg) + 14 Asn-tRNA(Asn) + 17 Asp-tRNA(Asp) + Cys-tRNA(Cys) + 12 Gln-tRNA(Gln) + 16 Glu-tRNA(Glu) + 16 Gly-tRNA(Gly) + 3 His-tRNA(His) + 25 Ile-tRNA(Ile) + 24 Leu-tRNA(Leu) + 20 Lys-tRNA(Lys) + 4 Met-tRNA(Met) + 10 Phe-tRNA(Phe) + 9 Pro-tRNA(Pro) + 12 Ser-tRNA(Ser) + 19 Thr-tRNA(Thr) + 6 Tyr-tRNA(Tyr) + 17 Val-tRNA(Val) -> 1074 H+ + 1074 phosphate + 537 ADP + 537 GDP + 31 tRNA(Ala) + 12 tRNA(Arg) + 14 tRNA(Asn) + 17 tRNA(Asp) + tRNA(Cys) + 12 tRNA(Gln) + 16 tRNA(Glu) + 16 tRNA(Gly) + 3 tRNA(His) + 25 tRNA(Ile) + 24 tRNA(Leu) + 20 tRNA(Lys) + 4 tRNA(Met) + 10 tRNA(Phe) + 9 tRNA(Pro) + 12 tRNA(Ser) + 19 tRNA(Thr) + 6 tRNA(Tyr) + 17 tRNA(Val) + YMR226C_peptide | cytoplasm | - | - | -
r_YMR241W_peptide_translation | 1262 H2O + 631 ATP + 631 GTP + 23 Ala-tRNA(Ala) + 14 Arg-tRNA(Arg) + 18 Asn-tRNA(Asn) + 5 Asp-tRNA(Asp) + 3 Cys-tRNA(Cys) + 9 Gln-tRNA(Gln) + 16 Glu-tRNA(Glu) + 36 Gly-tRNA(Gly) + 3 His-tRNA(His) + 19 Ile-tRNA(Ile) + 24 Leu-tRNA(Leu) + 25 Lys-tRNA(Lys) + 10 Met-tRNA(Met) + 14 Phe-tRNA(Phe) + 11 Pro-tRNA(Pro) + 21 Ser-tRNA(Ser) + 24 Thr-tRNA(Thr) + 7 Trp-tRNA(Trp) + 8 Tyr-tRNA(Tyr) + 25 Val-tRNA(Val) -> 1262 H+ + 1262 phosphate + 631 ADP + 631 GDP + 23 tRNA(Ala) + 14 tRNA(Arg) + 18 tRNA(Asn) + 5 tRNA(Asp) + 3 tRNA(Cys) + 9 tRNA(Gln) + 16 tRNA(Glu) + 36 tRNA(Gly) + 3 tRNA(His) + 19 tRNA(Ile) + 24 tRNA(Leu) + 25 tRNA(Lys) + 10 tRNA(Met) + 14 tRNA(Phe) + 11 tRNA(Pro) + 21 tRNA(Ser) + 24 tRNA(Thr) + 7 tRNA(Trp) + 8 tRNA(Tyr) + 25 tRNA(Val) + YMR241W_peptide | cytoplasm | - | - | -
r_YMR243C_peptide_translation | 1774 H2O + 887 ATP + 887 GTP + 36 Ala-tRNA(Ala) + 18 Arg-tRNA(Arg) + 22 Asn-tRNA(Asn) + 26 Asp-tRNA(Asp) + 5 Cys-tRNA(Cys) + 13 Gln-tRNA(Gln) + 19 Glu-tRNA(Glu) + 27 Gly-tRNA(Gly) + 25 His-tRNA(His) + 45 Ile-tRNA(Ile) + 45 Leu-tRNA(Leu) + 12 Lys-tRNA(Lys) + 7 Met-tRNA(Met) + 16 Phe-tRNA(Phe) + 17 Pro-tRNA(Pro) + 51 Ser-tRNA(Ser) + 17 Thr-tRNA(Thr) + 5 Trp-tRNA(Trp) + 9 Tyr-tRNA(Tyr) + 28 Val-tRNA(Val) -> 1774 H+ + 1774 phosphate + 887 ADP + 887 GDP + 36 tRNA(Ala) + 18 tRNA(Arg) + 22 tRNA(Asn) + 26 tRNA(Asp) + 5 tRNA(Cys) + 13 tRNA(Gln) + 19 tRNA(Glu) + 27 tRNA(Gly) + 25 tRNA(His) + 45 tRNA(Ile) + 45 tRNA(Leu) + 12 tRNA(Lys) + 7 tRNA(Met) + 16 tRNA(Phe) + 17 tRNA(Pro) + 51 tRNA(Ser) + 17 tRNA(Thr) + 5 tRNA(Trp) + 9 tRNA(Tyr) + 28 tRNA(Val) + YMR243C_peptide | cytoplasm | - | - | -
r_YMR246W_peptide_translation | 2782 H2O + 1391 ATP + 1391 GTP + 47 Ala-tRNA(Ala) + 23 Arg-tRNA(Arg) + 32 Asn-tRNA(Asn) + 35 Asp-tRNA(Asp) + 12 Cys-tRNA(Cys) + 14 Gln-tRNA(Gln) + 53 Glu-tRNA(Glu) + 57 Gly-tRNA(Gly) + 14 His-tRNA(His) + 59 Ile-tRNA(Ile) + 58 Leu-tRNA(Leu) + 58 Lys-tRNA(Lys) + 15 Met-tRNA(Met) + 26 Phe-tRNA(Phe) + 32 Pro-tRNA(Pro) + 30 Ser-tRNA(Ser) + 44 Thr-tRNA(Thr) + 11 Trp-tRNA(Trp) + 25 Tyr-tRNA(Tyr) + 50 Val-tRNA(Val) -> 2782 H+ + 2782 phosphate + 1391 ADP + 1391 GDP + 47 tRNA(Ala) + 23 tRNA(Arg) + 32 tRNA(Asn) + 35 tRNA(Asp) + 12 tRNA(Cys) + 14 tRNA(Gln) + 53 tRNA(Glu) + 57 tRNA(Gly) + 14 tRNA(His) + 59 tRNA(Ile) + 58 tRNA(Leu) + 58 tRNA(Lys) + 15 tRNA(Met) + 26 tRNA(Phe) + 32 tRNA(Pro) + 30 tRNA(Ser) + 44 tRNA(Thr) + 11 tRNA(Trp) + 25 tRNA(Tyr) + 50 tRNA(Val) + YMR246W_peptide | cytoplasm | - | - | -
r_YMR250W_peptide_translation | 2346 H2O + 1173 ATP + 1173 GTP + 34 Ala-tRNA(Ala) + 23 Arg-tRNA(Arg) + 29 Asn-tRNA(Asn) + 29 Asp-tRNA(Asp) + 8 Cys-tRNA(Cys) + 22 Gln-tRNA(Gln) + 44 Glu-tRNA(Glu) + 38 Gly-tRNA(Gly) + 25 His-tRNA(His) + 30 Ile-tRNA(Ile) + 60 Leu-tRNA(Leu) + 39 Lys-tRNA(Lys) + 15 Met-tRNA(Met) + 26 Phe-tRNA(Phe) + 29 Pro-tRNA(Pro) + 48 Ser-tRNA(Ser) + 28 Thr-tRNA(Thr) + 9 Trp-tRNA(Trp) + 17 Tyr-tRNA(Tyr) + 33 Val-tRNA(Val) -> 2346 H+ + 2346 phosphate + 1173 ADP + 1173 GDP + 34 tRNA(Ala) + 23 tRNA(Arg) + 29 tRNA(Asn) + 29 tRNA(Asp) + 8 tRNA(Cys) + 22 tRNA(Gln) + 44 tRNA(Glu) + 38 tRNA(Gly) + 25 tRNA(His) + 30 tRNA(Ile) + 60 tRNA(Leu) + 39 tRNA(Lys) + 15 tRNA(Met) + 26 tRNA(Phe) + 29 tRNA(Pro) + 48 tRNA(Ser) + 28 tRNA(Thr) + 9 tRNA(Trp) + 17 tRNA(Tyr) + 33 tRNA(Val) + YMR250W_peptide | cytoplasm | - | - | -